RPMI_8226 (SysBioChalmers/EnzymeConstrained_humanModels): Ascorbate and aldarate metabolism
Organism: Homo sapiens
3 reactions and 5 genes.

1. HMR_6396
   dehydroascorbic acid + NADPH -> ascorbate + NADP+  (cytosol)
   Genes: GLRX2 or GLRX

2. HMR_8345
   D-glucurono-6,3-lactone + H2O <-> glucuronate + H+  (endoplasmic reticulum)

3. HMR_8349, EC 1.2.1.3
   D-glucurono-6,3-lactone + 2 H2O + NAD+ -> D-glucarate + 3 H+ + NADH  (cytosol)
   Genes: ALDH3A2 or ALDH1B1 or ALDH9A1